One subsystem of 1382921.3 (emmamglass/PATHGENN), a genome-scale metabolic model of Helicobacter pylori oki112: 18 reactions and 17 genes.
The model file names no subsystems; reactions are grouped by the subsystem or pathway that their identifiers have in BiGG, VMH, KEGG or MetaCyc, so a group may be only a fragment of its pathway.
Gene identifiers with a prefix, such as hpyc:HPOKI112_03690, appear to be sequence matches in KEGG and can belong to other species.

reaction | equation | compartment | EC | gene rule | PMID
L-erythro-4-Hydroxyglutamate:2-oxoglutarate aminotransferase | 2-Oxoglutarate + (2S,4R)-2-amino-4-hydroxypentanedioate <=> (2R)-2-hydroxy-4-oxopentanedioate + L-Glutamate | cytosol | 2.6.1.1, 2.6.1.23 | hpyc:HPOKI112_03690 | -
L-Glutamate 5-semialdehyde:NAD+ oxidoreductase | L-Glutamate5-semialdehyde + H2O + NAD <=> NADH + L-Glutamate + 2 H+ | cytosol | 1.2.1.88, 1.5.1.12 | hpyc:HPOKI112_00535 | -
Amino-Acid N-Acetyltransferase | Acetyl-CoA + L-Glutamate => N-Acetyl-L-glutamate + CoA + H+ | cytosol | 2.3.1.1 | hya:HY04AAS1_1095 | -
4-Guanidinobutanamide amidohydrolase | 4-Guanidinobutanamide + H2O => 4-Guanidinobutanoate + NH3 | cytosol | 3.5.1.4 | vei:Veis_0353 or hpyc:HPOKI112_01760 or lagg:B0E33_10030 | -
L-erythro-4-Hydroxyglutamate:NAD+ oxidoreductase | 4-Hydroxy-L-glutamate + NADH + 2 H+ <=> L-4-Hydroxyglutamatesemialdehyde + H2O + NAD | cytosol | 1.5.1.12, 1.5.99.8 | hpyc:HPOKI112_00535 | -
Proline Racemase | L-Proline => D-Proline | cytosol | 5.1.1.4 | hdi:HDIA_0807 | -
ARGDC | L-Arginine + H+ <=> CO2 + Agmatine | cytosol | 4.1.1.19 | hpyb:HPOKI102_05410 | -
AGMATINE-DEIMINASE-RXN | Agmatine + H2O => NH3 + N-Carbamoylputrescine | cytosol | 3.5.3.12 | hpl:HPB8_1522 or hpyc:HPOKI112_00270 | -
N-Carbamoylputrescine amidohydrolase | N-Carbamoylputrescine + H2O + 2 H+ => Putrescine + CO2 + NH3 | cytosol | 3.5.1.53 | hpyc:HPOKI112_03255 | -
1-pyrroline-5-carboxylate reductase | NADP + L-Proline <=> NADPH + 2 H+ + 1-Pyrroline-5-carboxylate | cytosol | 1.5.1.2 | hpyc:HPOKI112_06130 | -
1-pyrroline-5-carboxylate reductase | NAD + L-Proline <=> NADH + 2 H+ + 1-Pyrroline-5-carboxylate | cytosol | 1.5.1.2 | hpyc:HPOKI112_06130 | -
HPROa | trans-4-Hydroxy-L-proline + NAD <=> 3-Hydroxy-L-1-pyrroline-5-carboxylate + NADH + 2 H+ | cytosol | 1.5.1.2 | hpyc:HPOKI112_06130 | -
L-hydroxyproline dehydrogenase (NADP) | NADP + trans-4-Hydroxy-L-proline <=> NADPH + 2 H+ + 3-Hydroxy-L-1-pyrroline-5-carboxylate | cytosol | 1.5.1.2 | hpyc:HPOKI112_06130 | -
carboxyspermidine carboxy-lyase (spermidine-forming) | (2S)-2-amino-5-[(3-aminopropyl)amino]pentanoate + H+ => CO2 + Spermidine | cytosol | 4.1.1.-, 4.1.1.96 | hpyb:HPOKI102_00125 | -
carboxynorspermidine carboxy-lyase (norspermidine-forming) | (2S)-2-amino-4-[(3-aminopropyl)amino]butanoate + H+ => Bis(3-aminopropyl)amine + CO2 | cytosol | 4.1.1.-, 4.1.1.96 | hpyb:HPOKI102_00125 | -
ARGINASE-RXN | H2O + L-Arginine <=> Ornithine + Urea | cytosol | 3.5.3.1 | hpyc:HPOKI112_07820 | -
Creatinine iminohydrolase | Creatinine + H2O + H+ <=> N-Methylhydantoin + NH3 | cytosol | 3.5.4.1, 3.5.4.21 | loki:Lokiarch_40350 | -
N-Methylimidazolidine-2,4-dione amidohydrolase (ATP-hydrolysing) | N-Methylhydantoin + 2 H2O + ATP => N-Carbamoylsarcosine + ADP + Phosphate + 2 H+ | cytosol | 3.5.2.14 | bts:Btus_1120 or hpy:HP0695 | -

Genes: hpyc:HPOKI112_03690, hpl:HPB8_1522, hpyc:HPOKI112_00270, vei:Veis_0353, hpyc:HPOKI112_01760, lagg:B0E33_10030, hpyc:HPOKI112_03255, bts:Btus_1120, hpy:HP0695, hpyc:HPOKI112_00535, hdi:HDIA_0807, hya:HY04AAS1_1095, hpyb:HPOKI102_05410, hpyc:HPOKI112_06130, hpyb:HPOKI102_00125, hpyc:HPOKI112_07820, loki:Lokiarch_40350

Subsystem: Arginine and proline metabolism